Pyrimidine synthesis in Streptococcus agalactiae str Gottschalk 13227
Subsystem of AGORA2 Streptococcus agalactiae str Gottschalk 13227, a genome-scale metabolic model of Streptococcus agalactiae str Gottschalk 13227, version 2.01. It holds 22 reactions and 20 genes.

reaction | equation | compartment | EC | gene rule | PMID
CBPS: Carbamoyl-Phosphate Synthase (Glutamine-Hydrolysing) | 2 ATP + L-glutamine + H2O + Bicarbonate => 2 ADP + Carbamoyl phosphate + L-glutamate + 2 H+ + phosphate | cytosol | 6.3.5.5 | 1105238.3.1512_4.peg or 1105238.3.1513_1.peg or 1105238.3.427_4.peg or 1105238.3.428_1.peg | -
ASPCT: aspartate carbamoyltransferase | L-aspartate + Carbamoyl phosphate => N-Carbamoyl-L-aspartate + H+ + phosphate | cytosol | 2.1.3.2 | 1105238.3.426_5.peg | -
DHORTS: Dihydroorotase | (S)-dihydroorotate + H2O <=> N-Carbamoyl-L-aspartate + H+ | cytosol | 3.5.2.3 | 1105238.3.1897_6.peg or 1105238.3.425_6.peg | -
CTPS2: CTP Synthase (Glutamine) | ATP + L-glutamine + H2O + UTP => ADP + CTP + L-glutamate + 2 H+ + phosphate | cytosol | 6.3.4.2 | 1105238.3.1401_19.peg | -
DHORDfum: Fumarate dependent DHORD | (S)-dihydroorotate + Fumarate => Orotate + Succinate | cytosol | 1.3.98.1 | 1105238.3.1837_9.peg | -
OROTPT: Orotidine-5-phosphate pyrophosphate phosphoribosyltransferase | Orotate + 5-Phospho-alpha-D-ribose 1-diphosphate => Orotidine 5-phosphate + Diphosphate | cytosol | 2.4.2.10 | 1105238.3.424_13.peg | -
OMPDC: Orotidine-5-Phosphate Decarboxylase | H+ + Orotidine 5-phosphate => CO2 + UMP | cytosol | 4.1.1.23 | 1105238.3.423_14.peg | -
URIK1: Uridine Kinase (ATP:Uridine) | ATP + Uridine => ADP + H+ + UMP | cytosol | 2.7.1.213, 2.7.1.48 | SAG0210_RS118590 or udk [WP_001227823.1] | -
URIK10: cytidine kinase (dCTP:Cytidine) | Cytidine + dCTP => CMP + dCDP + H+ | cytosol | 2.7.1.48 | SAG0210_RS118590 | -
URIK11: cytidine kinase (dUTP:Cytidine) | Cytidine + dUTP => CMP + dUDP + H+ | cytosol | 2.7.1.48 | SAG0210_RS118590 | -
URIK12: cytidine kinase (dATP:Cytidine) | Cytidine + dATP => CMP + dADP + H+ | cytosol | 2.7.1.48 | SAG0210_RS118590 | -
URIK13: cytidine kinase (dGTP:Cytidine) | Cytidine + dGTP => CMP + dGDP + H+ | cytosol | 2.7.1.48 | SAG0210_RS118590 | -
URIK14: cytidine kinase (dTTP:Cytidine) | Cytidine + dTTP => CMP + dTDP + H+ | cytosol | 2.7.1.48 | SAG0210_RS118590 | -
URIK2: uridine kinase (GTP:Uridine) | GTP + Uridine => GDP + H+ + UMP | cytosol | 2.7.1.48 | SAG0210_RS118590 or udk [WP_001227823.1] | -
URIK3: uridine kinase (ITP:Uridine) | ITP(3-) + Uridine => H+ + IDP(3-) + UMP | cytosol | 2.7.1.48 | SAG0210_RS118590 or udk [WP_001227823.1] | -
URIK4: uridine kinase (UTP:Uridine) | Uridine + UTP => H+ + UDP + UMP | cytosol | 2.7.1.48 | SAG0210_RS118590 | -
URIK5: uridine kinase (dCTP:Uridine) | dCTP + Uridine => dCDP + H+ + UMP | cytosol | 2.7.1.48 | SAG0210_RS118590 | -
URIK6: uridine kinase (dUTP:Uridine) | dUTP + Uridine => dUDP + H+ + UMP | cytosol | 2.7.1.48 | SAG0210_RS118590 | -
URIK7: uridine kinase (dATP:Uridine) | dATP + Uridine => dADP + H+ + UMP | cytosol | 2.7.1.48 | SAG0210_RS118590 | -
URIK8: uridine kinase (dGTP:Uridine) | dGTP + Uridine => dGDP + H+ + UMP | cytosol | 2.7.1.48 | SAG0210_RS118590 | -
URIK9: uridine kinase (dTTP:Uridine) | dTTP + Uridine => dTDP + H+ + UMP | cytosol | 2.7.1.48 | SAG0210_RS118590 | -
YUMPS: yUMP synthetase | alpha-D-Ribose 5-phosphate + uracil <=> H2O + Pseudouridine 5-phosphate | cytosol | 4.2.1.70 | (SAG0210_RS114965 and SAG0210_RS119320) or (unknown gene and (SAG0210_RS112080 or WP_001222207.1) and (SAG0210_RS118470 or SAG0210_RS111585) and SAG0210_RS114380 and unknown genes | -